One subsystem of AGORA2 Shigella sonnei 3233 85, a genome-scale metabolic model of Shigella sonnei 3233 85, version 2.01: 30 reactions and 18 genes.

- D-Arabinose 5-phosphate + H2O + Phosphoenolpyruvate ⇌ 3-Deoxy-D-manno-octulosonate 8-phosphate + phosphate in the cytosol. 3-deoxy-D-manno-octulosonic-acid 8-phosphate synthease, reversible (EC 2.5.1.55), encoded by BD79_RS12705. MetaNetX MNXR3176.
- H2O + 3-Deoxy-D-manno-octulosonate 8-phosphate → 3-Deoxy-D-manno-2-octulosonate + phosphate in the cytosol. 3-deoxy-manno-octulosonate-8-phosphatase (EC 3.1.3.45), encoded by BD79_RS06025. MetaNetX MNXR3175.
- CTP + 3-Deoxy-D-manno-2-octulosonate → CMP-3-deoxy-D-manno-octulosonate + Diphosphate in the cytosol. 3-deoxy-manno-octulosonate cytidylyltransferase (EC 2.7.7.38), encoded by BD79_RS17810. MetaNetX MNXR69298.
- CMP-3-deoxy-D-manno-octulosonate + KDO-lipid IV(A) ⇌ CMP + H+ + KDO(2)-lipid IV(A) in the cytosol. 3-deoxy-D-manno-octulosonic acid transferase (EC 2.4.99.13), no gene assigned. MetaNetX MNXR3620.
- Dodecanoyl-ACP (n-C12:0ACP) + KDO(2)-lipid IV(A) → acyl carrier protein + KDO(2)-lipid IV(A) with laurate in the cytosol. Endotoxin Synthesis (lauroyl transferase) (EC 2.3.1.-), encoded by BD79_RS09900 or BD79_RS17245 or BD79_RS16275. MetaNetX MNXR37169.
- KDO(2)-lipid IV(A) with laurate + Myristoyl-ACP (n-C14:0ACP) → acyl carrier protein + KDO(2)-lipid (A) in the cytosol. Endotoxin Synthesis (myristoyl transferase) (EC 2.3.1.-), no gene assigned. MetaNetX MNXR26675.
- ADP-L-glycero-D-manno-heptose + KDO(2)-lipid (A) → ADP + H+ + heptosyl-kdo2-lipidA in the cytosol. heptosyltransferase I (LPS core synthesis) (EC 2.4.1.-), encoded by BD79_RS03905. MetaNetX MNXR2941.
- ADP-L-glycero-D-manno-heptose + heptosyl-kdo2-lipidA → ADP + H+ + heptosyl-heptosyl-kdo2-lipidA in the cytosol. heptosyltransferase II (LPS core synthesis) (EC 2.4.1.-), encoded by BD79_RS03900. MetaNetX MNXR2942.
- ATP + heptosyl-heptosyl-kdo2-lipidA → ADP + H+ + phospho-heptosyl-heptosyl-kdo2-lipidA in the cytosol. LPS heptose kinase I (LPS core synthesis) (EC 2.7.1.166), encoded by BD79_RS03930. MetaNetX MNXR69227.
- ADP-L-glycero-D-manno-heptose + phospho-heptosyl-heptosyl-kdo2-lipidA → ADP + H+ + heptosyl-phospho-heptosyl-heptosyl-kdo2-lipidA in the cytosol. heptosyltransferase III (LPS core synthesis) (EC 2.4.1.-), no gene assigned. MetaNetX MNXR83108.
- ATP + heptosyl-phospho-heptosyl-heptosyl-kdo2-lipidA → ADP + H+ + phospho-heptosyl-phospho-heptosyl-heptosyl-kdo2-lipidA in the cytosol. LPS heptose kinase II (LPS core synthesis) (EC 2.7.1.167), encoded by BD79_RS03920. MetaNetX MNXR69228.
- CMP-3-deoxy-D-manno-octulosonate + phospho-heptosyl-phospho-heptosyl-heptosyl-kdo2-lipidA → CMP + H+ + kdo-phospho-heptosyl-phospho-heptosyl-heptosyl-kdo2-lipidA in the cytosol. 3-deoxy-D-manno-octulosonic acid transferase III (LPS core biosynthesis) (EC 2.4.99.12), no gene assigned. MetaNetX MNXR69478.
- dTDP-L-rhamnose + kdo-phospho-heptosyl-phospho-heptosyl-heptosyl-kdo2-lipidA → dTDP + H+ + inner core oligosaccharide lipid A (E coli) in the cytosol. rhamnosyltransferase I (LPS core biosynthesis) (EC 2.4.1.-), no gene assigned. MetaNetX MNXR94267.
- inner core oligosaccharide lipid A (E coli) + UDPglucose → glucosyl-inner core oligosaccharide lipid A + H+ + UDP in the cytosol. glucosyltransferase I (LPS core synthesis) (EC 2.4.1.-), encoded by BD79_RS03935. MetaNetX MNXR94192.
- glucosyl-inner core oligosaccharide lipid A + UDPglucose → galactosyl-glucosyl-inner core oligosaccharide lipid A + H+ + UDP in the cytosol. galactosyltransferase I (LPS core synthesis) (EC 2.4.1.-), no gene assigned. MetaNetX MNXR69104.
- galactosyl-glucosyl-inner core oligosaccharide lipid A + UDPglucose → glucosyl-galactosyl-glucosyl-inner core oligosaccharide lipid A + H+ + UDP in the cytosol. glucosyltransferase II (LPS core synthesis) (EC 2.4.1.-), no gene assigned. MetaNetX MNXR69158.
- glucosyl-galactosyl-glucosyl-inner core oligosaccharide lipid A + UDPglucose → glucosyl-glucosyl-galactosyl-glucosyl-inner core oligosaccharide lipid A + H+ + UDP in the cytosol. glucosyltransferase III (LPS core synthesis) (EC 2.4.1.-), no gene assigned. MetaNetX MNXR69159.
- ADP-L-glycero-D-manno-heptose + glucosyl-glucosyl-galactosyl-glucosyl-inner core oligosaccharide lipid A → ADP + core oligosaccharide lipid A + H+ in the cytosol. heptosyltransferase IV (LPS core synthesis) (EC 2.4.1.56), no gene assigned. MetaNetX MNXR83109.
- CMP-3-deoxy-D-manno-octulosonate + 2,3,23-Tetrakis(beta-hydroxymyristoyl)-D-glucosaminyl-1,6-beta-D-glucosamine 1,4-bisphosphate → CMP + H+ + KDO-lipid IV(A) in the cytosol. 3-deoxy-D-manno-octulosonic acid transferase (EC 2.4.99.12), no gene assigned. MetaNetX MNXR3619.
- Sedoheptulose 7-phosphate ⇌ D-Glycero-D-manno-heptose 7-phosphate in the cytosol. sedoheptulose 7-phosphate isomerase (reversible) (EC 5.3.1.-), no gene assigned. MetaNetX MNXR19002.
- ATP + D-Glycero-D-manno-heptose 7-phosphate → ADP + D-Glycero-D-manno-heptose 1,7-bisphosphate + H+ in the cytosol. D-glycero-D-manno-heptose 7-phosphate kinase (EC 2.7.1.167, 2.7.7.70), no gene assigned. MetaNetX MNXR58824.
- D-Glycero-D-manno-heptose 1,7-bisphosphate + H2O → D-Glycero-D-manno-heptose 1-phosphate + phosphate in the cytosol. D-glycero-D-manno-heptose 1,7-bisphosphate phosphatase (EC 3.1.3.82, 3.1.3.83), encoded by BD79_RS21210. MetaNetX MNXR2786.
- ATP + D-Glycero-D-manno-heptose 1-phosphate + H+ → ADP-D-glycero-D-manno-heptose + Diphosphate in the cytosol. D-glycero-D-manno-hepose 1-phosphate adenyltransferase (EC 2.7.1.167, 2.7.7.70), no gene assigned. MetaNetX MNXR74523.
- ADP-D-glycero-D-manno-heptose → ADP-L-glycero-D-manno-heptose in the cytosol. ADP-D-glycero-D-manno-heptose epimerase (EC 5.1.3.20), encoded by BD79_RS03895. MetaNetX MNXR74422.
- dTDP-4-dehydro-6-deoxy-L-mannose(2-) + H+ + NADPH ⇌ dTDP-L-rhamnose + NADP+ in the cytosol. dTDP-4-dehydrorhamnose reductase, reversible (EC 1.1.1.133), no gene assigned. MetaNetX MNXR69950.
- H2O + UDP-3-O-(3-hydroxytetradecanoyl)-N-acetylglucosamine → Acetate + UDP-3-O-(3-hydroxytetradecanoyl)-D-glucosamine in the cytosol. UDP-3-O-acetylglucosamine deacetylase (EC 3.5.1.108), encoded by BD79_RS21705. MetaNetX MNXR56025.
- (R)-3-Hydroxytetradecanoyl-[acyl-carrier protein] + UDP-3-O-(3-hydroxytetradecanoyl)-D-glucosamine → acyl carrier protein + H+ + UDP-2,3-bis(3-hydroxytetradecanoyl)glucosamine in the cytosol. UDP-3-O-(3-hydroxymyristoyl)glucosamine acyltransferase (EC 2.3.1.191), encoded by BD79_RS21310. MetaNetX MNXR38093.
- 2,3-Bis(3-hydroxytetradecanoyl)-beta-D-glucosaminyl 1-phosphate + UDP-2,3-bis(3-hydroxytetradecanoyl)glucosamine → H+ + Lipid A Disaccharide + UDP in the cytosol. Lipid A disaccaride synthase (EC 2.4.1.182), encoded by BD79_RS21295. MetaNetX MNXR55674.
- ATP + Lipid A Disaccharide → ADP + H+ + 2,3,23-Tetrakis(beta-hydroxymyristoyl)-D-glucosaminyl-1,6-beta-D-glucosamine 1,4-bisphosphate in the cytosol. Tetraacyldisaccharide 4kinase (EC 2.7.1.130), encoded by BD79_RS17825. MetaNetX MNXR5010.
- H2O + UDP-2,3-bis(3-hydroxytetradecanoyl)glucosamine → 2 H+ + 2,3-Bis(3-hydroxytetradecanoyl)-beta-D-glucosaminyl 1-phosphate + UMP in the cytosol. UDP-sugar hydrolase (EC 3.6.1.45), encoded by BD79_RS19770. MetaNetX MNXR5314.

Subsystem: Lipopolysaccharide biosynthesis